AGORA2 Escherichia coli P0304816 3: Thiamine metabolism
Organism: Escherichia coli P0304816 3
14 reactions and 14 genes.

reaction | equation | compartment | EC | gene rule | PMID
4-amino-5-hydroxymethyl-2-methylpyrimidine synthetase | 5-amino-1-(5-phospho-D-ribosyl)imidazole + Water => 4-Amino-5-hydroxymethyl-2-methylpyrimidine + glycolaldehyde + 0.5 O2 + hydrogenphosphate | cytosol | - | ECP03048163_RS21880 | -
hydroxymethylpyrimidine kinase (ATP) | 4-Amino-5-hydroxymethyl-2-methylpyrimidine + ATP => 4-Amino-2-methyl-5-phosphomethylpyrimidine + ADP + proton | cytosol | 2.7.1.49 | ECP03048163_RS11885 | -
phosphomethylpyrimidine kinase | 4-Amino-2-methyl-5-phosphomethylpyrimidine + ATP => 2-Methyl-4-amino-5-hydroxymethylpyrimidine diphosphate + ADP | cytosol | 2.7.4.7 | 1116179.3.2325_18.peg | -
thiamine-phosphate diphosphorylase | 2-Methyl-4-amino-5-hydroxymethylpyrimidine diphosphate + 4-Methyl-5-(2-phosphoethyl)-thiazole + proton => Diphosphate + Thiamin monophosphate | cytosol | 2.5.1.3 | ECP03048163_RS21875 | -
Thiamin Phosphatase | Water + Thiamin monophosphate => hydrogenphosphate + Thiamin | cytosol | 3.1.3.1, 3.1.3.100, 3.1.3.2 | - | -
thiamine kinase | ATP + Thiamin => ADP + proton + Thiamin monophosphate | cytosol | 2.7.1.89 | ECP03048163_RS06410 | -
thiamine-phosphate kinase | ATP + Thiamin monophosphate => ADP + Thiamine diphosphate | cytosol | 2.7.4.16 | ECP03048163_RS02150 | -
Thiamine-phosphate diphosphorylase | 2-Methyl-4-amino-5-hydroxymethylpyrimidine diphosphate + 4-Methyl-5-[2-(phosphonooxy)ethyl]-1,3-thiazole-2-carboxylate + 2 proton <=> Carbon dioxide + Diphosphate + Thiamin monophosphate | cytosol | - | 1116179.3.4296_5.peg | -
4-amino-2-methyl-5-phosphomethylpyrimidine synthetase | 5-amino-1-(5-phospho-D-ribosyl)imidazole + Water + Nicotinamide adenine dinucleotide => 4-Amino-2-methyl-5-phosphomethylpyrimidine + 2 Formate + 3 proton + Nicotinamide adenine dinucleotide - reduced | cytosol | - | - | -
4-amino-2-methyl-5-phosphomethylpyrimidine synthetase | 5-amino-1-(5-phospho-D-ribosyl)imidazole + S-Adenosyl-L-methionine => 4-Amino-2-methyl-5-phosphomethylpyrimidine + carbon monoxide + 5-Deoxyadenosine + Formate + 2 proton + L-methionine | cytosol | - | 1116179.3.4297_16.peg | -
hydroxyethylthiazole kinase | 4-Methyl-5-(2-hydroxyethyl)-thiazole + ATP => 4-Methyl-5-(2-phosphoethyl)-thiazole + ADP + proton | cytosol | 2.7.1.50 | ECP03048163_RS11890 | -
tRNA uracil 4-sulfurtransferase | Adenylyl-[ThiS protein] + S-sulfanylcysteine-[IscS protein] + Nicotinamide adenine dinucleotide phosphate - reduced <=> AMP + HS-[IscS protein] + Nicotinamide adenine dinucleotide phosphate + Thiocarboxy-[ThiS protein] | cytosol | - | 1116179.3.436_21.peg | -
Thiazole synthase | 1-deoxy-D-xylulose 5-phosphate + Iminoglycine + Thiocarboxy-[ThiS protein] <=> 2-[(2R,5Z)-2-Carboxy-4-methylthiazol-5(2H)-ylidene]ethyl phosphate + 2 Water + proton + [ThiS protein] | cytosol | - | 1116179.3.4293.peg | -
thiazole phosphate synthesis | ATP + L-cysteine + 1-deoxy-D-xylulose 5-phosphate + L-tyrosine => 4-Hydroxy-benzyl alcohol + 4-Methyl-5-(2-phosphoethyl)-thiazole + L-alanine + AMP + Carbon dioxide + Water + proton + Diphosphate | cytosol | - | ECP03048163_RS21865 and unknown gene and ECP03048163_RS21870 and ECP03048163_RS21860 and unknown genes | -